One subsystem of Lactobacillus gigeriorum DSM 23908 = CRBIP 24.85 (Tjmoutinho/Lactobacillus), a genome-scale metabolic model of Lactobacillus gigeriorum DSM 23908 = CRBIP 24.85: 9 reactions and 9 genes.
The model file names no subsystems; reactions are grouped by the subsystem or pathway that their identifiers have in BiGG, VMH, KEGG or MetaCyc, so a group may be only a fragment of its pathway.

reaction | equation | compartment | EC | gene rule | PMID
ATP:(R)-mevalonate 5-phosphotransferase | ATP + Mevalonic acid <-> ADP + H+ + 5-phosphomevalonate | cytosol | 2.7.1.36 | 1423751_._3_._peg_._676 or 1423751_._3_._peg_._1643 | -
ATP:(R)-5-phosphomevalonate phosphotransferase | ATP + H+ + 5-phosphomevalonate <-> ADP + 5-diphosphomevalonate | cytosol | 2.7.4.2 | 1423751_._3_._peg_._674 | -
ATP:(R)-5-diphosphomevalonate carboxy-lyase (adding ATP; isopentenyl-diphosphate-forming) | ATP + 5-diphosphomevalonate -> ADP + Phosphate + CO2 + Isopentenyldiphosphate | cytosol | 4.1.1.33 | 1423751_._3_._peg_._675 | -
trans,trans-Farnesyl-diphosphate:isopentenyl-diphosphate farnesyltranstransferase | Isopentenyldiphosphate + Farnesyldiphosphate -> PPi + H+ + Geranylgeranyl diphosphate | cytosol | 2.5.1.29 | 1423751_._3_._peg_._1397 | -
Isopentenyl-diphosphate delta3-delta2-isomerase | Isopentenyldiphosphate <-> DMAPP | cytosol | 5.3.3.2 | 1423751_._3_._peg_._673 | -
Dimethylallyl-diphosphate:isopentenyl-diphosphate | Isopentenyldiphosphate + DMAPP -> PPi + H+ + Geranyldiphosphate | cytosol | 2.5.1.1 | 1423751_._3_._peg_._1518 | -
Geranyl-diphosphate:isopentenyl-diphosphate geranyltrans-transferase | Isopentenyldiphosphate + Geranyldiphosphate -> PPi + H+ + Farnesyldiphosphate | cytosol | 2.5.1.10 | 1423751_._3_._peg_._1518 or 1423751_._3_._peg_._1518 | -
Undecaprenyl diphosphate synthase | 8 Isopentenyldiphosphate + Farnesyldiphosphate <-> 8 PPi + 8 H+ + Bactoprenyl diphosphate | cytosol | 2.5.1.31 | 1423751_._3_._peg_._232 | -
(R)-Mevalonate:NAD+ oxidoreductase (CoA-acetylating) | 2 NAD + CoA + Mevalonic acid <-> 2 NADH + 2 H+ + HMG-CoA | cytosol | 1.1.1.88 | 1423751_._3_._peg_._194 | -

Subsystem: Terpenoid backbone biosynthesis